GCA_040096145.1 (dienerlab/2026_strain_course): mycobacterial sulfolipid biosynthesis
Organism: an organism or community that the file does not name
5 reactions and 4 genes.

reaction | equation | compartment | EC | gene rule | PMID
rxn06556_c0: Dodecanoyl-[acyl-carrier-protein] hydrolase | H2O + Dodecanoyl-ACP → H+ + ACP + ddca | cytosol | 3.1.2.14 | JBBMFH010000006_1_108 or JBBMFH010000006_1_99 or JBBMFH010000014_1_37 or JBBMFH010000014_1_77 | -
rxn08433_c0: fatty-acyl-ACP hydrolase | H2O + Decanoyl-ACP → H+ + ACP + Decanoate | cytosol | 3.1.2.14 | JBBMFH010000006_1_108 | -
rxn08434_c0: fatty-acyl-ACP hydrolase | H2O + Myristoyl-ACP → H+ + ACP + Myristic acid | cytosol | 3.1.2.14 | JBBMFH010000006_1_108 | -
rxn08438_c0: fatty-acyl-ACP hydrolase | H2O + Octanoyl-ACP → H+ + ACP + octanoate | cytosol | 3.1.2.14 | JBBMFH010000006_1_108 | -
rxn09456_c0: fatty-acyl-ACP hydrolase | H2O + Octadecanoyl-ACP → H+ + ACP + ocdca | cytosol | 3.1.2.14 | JBBMFH010000006_1_108 | -